KBase model GCF_000022725.1: Lipopolysaccharide biosynthesis
Organism: Bartonella grahamii as4aup
18 reactions and 8 genes.
The model file names no subsystems; reactions are grouped by the subsystem or pathway that their identifiers have in BiGG, VMH, KEGG or MetaCyc, so a group may be only a fragment of its pathway.

- H2O + Phosphoenolpyruvate + D-Arabinose5-phosphate -> Phosphate + 3-Deoxy-D-manno-octulosonate8-phosphate in the cytosol. phosphoenolpyruvate:D-arabinose-5-phosphate C-(1-carboxyvinyl)transferase (phosphate-hydrolysing, 2-carboxy-2-oxoethyl-forming) (EC 2.5.1.55, 4.1.2.16), encoded by BGR_RS03130.
- H2O + 3-Deoxy-D-manno-octulosonate8-phosphate -> Phosphate + KDO in the cytosol. 3-Deoxy-D-manno-octulosonate-8-phosphate 8-phosphohydrolase (EC 3.1.3.45), no gene assigned.
- CTP + KDO -> PPi + H+ + CMP-KDO in the cytosol. CTP:3-deoxy-D-manno-octulosonate cytidylyltransferase (EC 2.7.7.38), encoded by BGR_RS01220.
- CMP-KDO + KDO-lipid IV(A) -> CMP + H+ + kdo2-lipid iva in the cytosol. CMP-3-deoxy-D-manno-oct-2-ulosonate:(KDO)-lipid IVA 3-deoxy-D-manno-oct-2-ulosonate transferase (EC 2.4.99.13), no gene assigned.
- kdo2-lipid iva + Dodecanoyl-ACP -> Lauroyl-KDO2-lipid IV(A) + ACP in the cytosol. Endotoxin Synthesis (lauroyl transferase) (EC 2.3.1.-, 2.3.1.241), encoded by BGR_RS05565.
- Lauroyl-KDO2-lipid IV(A) + Myristoyl-ACP -> kdo2-lipid a + ACP in the cytosol. Endotoxin Synthesis (myristoyl transferase) (EC 2.3.1.-), no gene assigned.
- CMP-KDO + Lipid IV(A) -> CMP + H+ + KDO-lipid IV(A) in the cytosol. CMP-3-deoxy-D-manno-oct-2-ulosonate:lipid IVA 3-deoxy-D-manno-oct-2-ulosonate transferase (EC 2.4.99.12), no gene assigned.
- UDP-N-acetylglucosamine + H+ + HMA -> UDP-3-O-(beta-hydroxymyristoyl)-N-acetylglucosamine + ACP in the cytosol. (R)-3-Hydroxytetradecanoly-[acyl-carrier-protein]:UDP-N-acetyl-glucosamine 3-O-(3-hydroxytetradecanoyl)transferase (EC 2.3.1.129), encoded by BGR_RS03435.
- H2O + UDP-3-O-(beta-hydroxymyristoyl)-N-acetylglucosamine <-> Acetate + UDP-3-O-(beta-hydroxymyristoyl)-D-glucosamine in the cytosol. UDP-3-O-[(3R)-3-hydroxymyristoyl]-N-acetylglucosamine amidohydrolase (EC 3.5.1.108), encoded by BGR_RS06665.
- UDP-3-O-(beta-hydroxymyristoyl)-D-glucosamine + HMA -> UDP-2,3-bis(3-hydroxytetradecanoyl)glucosamine + ACP in the cytosol. (3R)-3-hydroxymyristoyl-[acyl-carrier protein]:UDP-3-O-[(3R)-3-hydroxymyristoyl]-alpha-D-glucosamine N-acetyltransferase (EC 2.3.1.191), encoded by BGR_RS03425.
- UDP-2,3-bis(3-hydroxytetradecanoyl)glucosamine + Lipid X <-> UDP + Lipid A disaccharide in the cytosol. UDP-2,3-bis(3-hydroxytetradecanoyl)glucosamine:2,3-bis-(3-hydroxytetradecanoyl)-alpha-D-glucosaminyl-1-phosphate 2,3-bis(3-hydroxytetradecanoyl)-glucosaminyltransferase (EC 2.4.1.182), encoded by BGR_RS03445.
- ATP + Lipid A disaccharide <-> ADP + H+ + Lipid IV(A) in the cytosol. ATP:2,3,2',3'-tetrakis(3-hydroxytetradecanoyl)-D-glucosaminyl-beta-D-1,6-glucosaminyl-alpha-phosphate 4-O'-phosphotransferase (EC 2.7.1.130), encoded by BGR_RS01385.
- H2O + UDP-2,3-bis(3-hydroxytetradecanoyl)glucosamine -> 2 H+ + UMP + Lipid X in the cytosol. UDP-2,3-bis[(3R)-3-hydroxymyristoyl]-alpha-D-glucosamine 2,3-bis[(3R)-3-hydroxymyristoyl]-beta-D-glucosaminyl 1-phosphate phosphohydrolase (EC 3.6.1.54), no gene assigned.
- Sedoheptulose7-phosphate -> D-Glycero-D-manno-heptose7-phosphate in the cytosol. D-glycero-beta-D-manno-heptose-7-phosphate aldose-ketose-isomerase (EC 5.3.1.28), no gene assigned.
- ATP + D-Glycero-D-manno-heptose7-phosphate -> ADP + H+ + D-Glycero-D-manno-heptose1-7-bisphosphate in the cytosol. ATP:D-glycero-beta-D-manno-heptose 7-phosphate 1-phosphotransferase (EC 2.7.1.167), no gene assigned.
- H2O + D-Glycero-D-manno-heptose1-7-bisphosphate -> Phosphate + D-Glycero-D-manno-heptose1-phosphate in the cytosol. D-glycero-beta-D-manno-heptose 1,7-bisphosphate 7-phosphohydrolase (EC 3.1.3.82), no gene assigned.
- ATP + D-Glycero-D-manno-heptose1-phosphate -> PPi + ADP-D-glycero-D-manno-heptose in the cytosol. ATP:D-glycero-beta-D-manno-heptose 1-phosphate adenylyltransferase (EC 2.7.7.70), no gene assigned.
- ADP-D-glycero-D-manno-heptose -> ADP-L-glycero-D-manno-heptose in the cytosol. ADP-D-glycero-D-manno-heptose 6-epimerase (EC 5.1.3.20), no gene assigned.

Genes: BGR_RS01385, BGR_RS03130, BGR_RS03445, BGR_RS03425, BGR_RS06665, BGR_RS01220, BGR_RS05565, BGR_RS03435